Amino sugar and nucleotide sugar metabolism in Lactiplantibacillus plantarum
Subsystem of Lactobacillus plantarum strain Nizo2256 (Tjmoutinho/Lactobacillus), a genome-scale metabolic model of Lactiplantibacillus plantarum. It holds 14 reactions and 15 genes.
The model file names no subsystems; reactions are grouped by the subsystem or pathway that their identifiers have in BiGG, VMH, KEGG or MetaCyc, so a group may be only a fragment of its pathway.

1. CDP-3,6-dideoxy-D-glucose 2-epimerase (rxn02975_c), EC 5.1.3.10
   CDPparatose ⇌ CDPtyvelose  (cytosol)
   Genes: 1590_._227_._peg_._2013

2. N-Acetyl-D-glucosamine-6-phosphate amidohydrolase (rxn01484_c), EC 3.5.1.25
   H2O + N-Acetyl-D-glucosamine 6-phosphate ⇌ Acetate + D-Glucosamine phosphate  (cytosol)
   Genes: 1590_._227_._peg_._10

3. D-glucosamine-6-phosphate aminohydrolase (ketol isomerizing) (rxn00552_c), EC 3.5.99.6
   H2O + D-Glucosamine phosphate → NH3 + D-fructose-6-phosphate  (cytosol)
   Genes: 1590_._227_._peg_._781

4. D-Glucosamine 1-phosphate 1,6-phosphomutase (rxn01485_c), EC 5.4.2.10
   D-Glucosamine1-phosphate ⇌ D-Glucosamine phosphate  (cytosol)
   Genes: 1590_._227_._peg_._186

5. N-Acetyl-D-glucosamine 6-phosphate 2-epimerase (rxn01506_c), EC 5.1.3.9
   N-Acetyl-D-glucosamine 6-phosphate ⇌ N-Acetylmannosamine 6-phosphate  (cytosol)
   Genes: 1590_._227_._peg_._2693

6. ATP:N-acyl-D-mannosamine 6-phosphotransferase (rxn01951_c), EC 2.7.1.60
   ATP + N-Acetyl-D-mannosamine ⇌ ADP + H+ + N-Acetylmannosamine 6-phosphate  (cytosol)
   Genes: 1590_._227_._peg_._522

7. UDP-N-acetylmuramate:NADP+ oxidoreductase (rxn02285_c), EC 1.1.1.158, 1.3.1.98
   NADP + UDP-MurNAc ⇌ NADPH + H+ + UDP-N-acetylglucosamine enolpyruvate  (cytosol)
   Genes: 1590_._227_._peg_._180

8. Phosphoenolpyruvate:UDP-N-acetyl-D-glucosamine 1-carboxyvinyl-transferase (rxn00461_c), EC 2.5.1.7
   UDP-N-acetylglucosamine + Phosphoenolpyruvate ⇌ Phosphate + UDP-N-acetylglucosamine enolpyruvate  (cytosol)
   Genes: 1590_._227_._peg_._2444 or 1590_._227_._peg_._306

9. Acetyl-CoA:D-glucosamine-1-phosphate N-acetyltransferase (rxn03638_c), EC 2.3.1.157
   Acetyl-CoA + D-Glucosamine1-phosphate → CoA + H+ + N-Acetyl-D-glucosamine1-phosphate  (cytosol)
   Genes: 1590_._227_._peg_._288 and 1590_._227_._peg_._288

10. UTP:N-acetyl-alpha-D-glucosamine-1-phosphate uridylyltransferase (rxn00293_c), EC 2.7.7.23
   UTP + N-Acetyl-D-glucosamine1-phosphate ⇌ PPi + UDP-N-acetylglucosamine  (cytosol)
   Genes: (1590_._227_._peg_._288 and 1590_._227_._peg_._288) or 1590_._227_._peg_._2763

11. UDP-N-acetyl-D-glucosamine 2-epimerase (rxn00292_c), EC 3.2.1.183, 5.1.3.14
   H2O + UDP-N-acetylglucosamine → UDP + N-Acetyl-D-mannosamine  (cytosol)
   Genes: 1590_._227_._peg_._2013

12. UDP-N-acetyl-D-glucosamine 4-epimerase (rxn00295_c), EC 5.1.3.2, 5.1.3.7
   UDP-N-acetylglucosamine ⇌ UDP-N-acetyl-D-galactosamine  (cytosol)
   Genes: 1590_._227_._peg_._2283 or 1590_._227_._peg_._79 or 1590_._227_._peg_._848

13. UDP-N-acetyl-D-glucosamine 2-epimerase (rxn00297_c), EC 5.1.3.14
   UDP-N-acetylglucosamine ⇌ UDP-N-acetyl-D-mannosamine  (cytosol)
   Genes: 1590_._227_._peg_._2013

14. ATP:D-galacturonate 1-phosphotransferase (rxn01455_c), EC 2.7.1.44
   ATP + D-Galacturonate ⇌ ADP + H+ + D-Galacturonate 1-phosphate  (cytosol)
   Genes: 1590_._227_._peg_._594

Genes: 1590_._227_._peg_._2013, 1590_._227_._peg_._2283, 1590_._227_._peg_._79, 1590_._227_._peg_._848, 1590_._227_._peg_._10, 1590_._227_._peg_._522, 1590_._227_._peg_._781, 1590_._227_._peg_._2693, 1590_._227_._peg_._180, 1590_._227_._peg_._2444, 1590_._227_._peg_._306, 1590_._227_._peg_._288, 1590_._227_._peg_._594, 1590_._227_._peg_._186, 1590_._227_._peg_._2763